universe_archaea (cdanielmachado/carveme): Cofactor and Prosthetic Group Metabolism
Organism: an organism or community that the file does not name
45 reactions.
The model file names no subsystems; reactions are grouped by the subsystem or pathway that their identifiers have in BiGG, VMH, KEGG or MetaCyc, so a group may be only a fragment of its pathway.

reaction | equation | compartment | EC | gene rule | PMID
4-Hydroxy-L-threonine synthase | H2O + O-Phospho-4-hydroxy-L-threonine → 4-Hydroxy-L-threonine + Phosphate | cytosol | - | - | -
Alkaline phosphatase (Dihydroneopterin) | 2-Amino-4-hydroxy-6-(erythro-1,2,3-trihydroxypropyl)dihydropteridine triphosphate + 3 H2O → Dihydroneopterin + 2 H+ + 3 Phosphate | cytosol | - | - | -
Aminopyrimidine aminohydrolase | H2O + Thiamin → 4-Amino-5-hydroxymethyl-2-methylpyrimidine + 4-Methyl-5-(2-hydroxyethyl)-thiazole + H+ | cytosol | - | - | -
Hydroxymethylpyrimidine kinase (ATP) | 4-Amino-5-hydroxymethyl-2-methylpyrimidine + ATP → 4-Amino-2-methyl-5-phosphomethylpyrimidine + ADP + H+ | cytosol | - | - | -
Hydroxyethylthiazole kinase | 4-Methyl-5-(2-hydroxyethyl)-thiazole + ATP → 4-Methyl-5-(2-phosphoethyl)-thiazole + ADP + H+ | cytosol | - | - | -
4-(cytidine 5'-diphospho)-2-C-methyl-D-erythritol kinase | 4-(cytidine 5'-diphospho)-2-C-methyl-D-erythritol + ATP → 2-phospho-4-(cytidine 5'-diphospho)-2-C-methyl-D-erythritol + ADP + H+ | cytosol | - | - | -
Coproporphyrinogen III oxidase | Coproporphyrinogen III + FAD → Coproporphyrin III + FADH2 | cytosol | - | - | -
Coproporphyrin III ferrochelatas | Coproporphyrin III + Fe2+ → Fe-Coproporphyrin III + 2 H+ | cytosol | - | - | -
Fe-coproporphyrin III oxidase/dehydrogenase | 2 S-Adenosyl-L-methionine + Fe-Coproporphyrin III → 2 CO2 + 2 5'-Deoxyadenosine + 4 H+ + 2 L-Methionine + Protoheme | cytosol | - | - | -
Dephospho-CoA kinase | ATP + Dephospho-CoA → ADP + CoA + H+ | cytosol | - | - | -
GTP cyclohydrolase II | GTP + 3 H2O → 2 5 Diamino 6 hydroxy 4 5 phosphoribosylamino pyrimidine + Formate + 2 H+ + Diphosphate | cytosol | - | - | -
ATP:GTP 3'-diphosphotransferase | ATP + GTP → AMP + Guanosine 3'-diphosphate 5'-triphosphate + H+ | cytosol | 2.7.6.5 | - | -
6-hydroxymethyl-dihydropterin pyrophosphokinase | 6-hydroxymethyl dihydropterin + ATP → 6-hydroxymethyl-dihydropterin pyrophosphate + AMP + H+ | cytosol | - | - | -
Lipoate-ATP adenylate transferase | ATP + H+ + Lipoate → Lipoyl-AMP + Diphosphate | cytosol | - | - | -
Mevalonate kinase (atp) | ATP + R Mevalonate → R 5 Phosphomevalonate + ADP + H+ | cytosol | - | - | -
N-(1-amino-1-carboxy-2-ethyl)-glutamic acid Synthase | L-Glutamate + O-Phospho-L-serine → N-(1-amino-1-carboxy-2-ethyl)-glutamic acid + Phosphate + H+ | cytosol | - | - | -
DAPAS | H2O + N-(1-amino-1-carboxy-2-ethyl)-glutamic acid + NAD+ → 2,3-diaminopropionate + 2-Oxoglutarate + H+ + NADH | cytosol | - | - | -
Citryl-L2,3-diamino-propionic acid Synthase | 2,3-diaminopropionate + ATP + Citrate + H+ → ADP + Citryl-L2,3-diamino-propionic acid + Phosphate | cytosol | - | - | -
Citryl-L2,3-diamino-propionic acid decarboxylase | Citryl-L2,3-diamino-propionic acid → Citrl-diaminoethane + CO2 | cytosol | - | - | -
L-2,3-diaminopropionyl-citryl-diaminoethane Synthase | ATP + Citrate + Citrl-diaminoethane + H2O → AMP + H+ + L-2,3-diaminopropionyl-citryl-diaminoethane + Diphosphate | cytosol | - | - | -
Staphyloferrin B Synthase | 2-Oxoglutarate + ATP + H2O + L-2,3-diaminopropionyl-citryl-diaminoethane → AMP + H+ + Diphosphate + Staphyloferrin B | cytosol | - | - | -
NAD kinase | ATP + NAD+ → ADP + NADP+ + H+ | cytosol | - | - | -
Nicotinamide ribonucleotide phosphohydrolase | H2O + NMN → Phosphate + N Ribosylnicotinamide | cytosol | - | - | -
Purine-nucleoside phosphorylase | Phosphate + N Ribosylnicotinamide ⇌ Nicotinamide + Alpha-D-Ribose 1-phosphate + H+ | cytosol | - | - | -
Nucleotide phosphatase | Nicotinate D-ribonucleoside + Phosphate ⇌ Nicotinate + Alpha-D-Ribose 1-phosphate + H+ | cytosol | - | - | -
Pantothenate synthase | Beta-Alanine + ATP + (R)-Pantoate → AMP + (R)-Pantothenate + Diphosphate + H+ | cytosol | - | - | -
Pantothenate kinase | ATP + (R)-Pantothenate → D-4'-Phosphopantothenate + ADP + H+ | cytosol | - | - | -
Phosphopantothenate-cysteine ligase | D-4'-Phosphopantothenate + CTP + L-Cysteine → N-((R)-4-Phosphopantothenoyl)-L-cysteine + CMP + Diphosphate + H+ | cytosol | - | - | -
Pyridoxal kinase | ATP + Pyridoxal → ADP + Pyridoxal 5'-phosphate + H+ | cytosol | - | - | -
Riboflavin kinase | ATP + Riboflavin → ADP + FMN C17H19N4O9P | cytosol | - | - | -
FMN adenylyltransferase | ATP + FMN C17H19N4O9P + 2 H+ → FAD + Diphosphate | cytosol | - | - | -
Riboflavin synthase | 4-(1-D-Ribitylamino)-5-aminouracil + 3,4-dihydroxy-2-butanone 4-phosphate → 6,7-Dimethyl-8-(1-D-ribityl)lumazine + 2 H2O + Phosphate | cytosol | - | - | -
Staphyloferrin A Mediated Iron Acquisition | Fe2+ + Staphyloferrin A ⇌ Iron bound extracellular staphyloferrin A | extracellular space | - | - | -
Staphyloferrin B Mediated Iron Acquisition | Fe2+ + Staphyloferrin B ⇌ Iron bound extracellular staphyloferrin B | extracellular space | - | - | -
Superoxide dismutase | 2 Superoxide anion + 2 H+ → Hydrogen peroxide + O2 | cytosol | - | - | -
O-succinylbenzoate-CoA ligase | ATP + CoA + O-Succinylbenzoate → AMP + Diphosphate + O-Succinylbenzoyl-CoA | cytosol | - | - | -
Hydrogen peroxide reductase (thioredoxin) | Hydrogen peroxide + Reduced thioredoxin → 2 H2O + Oxidized thioredoxin | cytosol | 1.11.1.15, 1.11.1.16 | - | -
Thiazole phosphate synthesis | ATP + L-Cysteine + 1-deoxy-D-xylulose 5-phosphate + L-Tyrosine → 4-Hydroxy-benzyl alcohol + 4-Methyl-5-(2-phosphoethyl)-thiazole + L-Alanine + AMP + CO2 + H2O + Diphosphate + H+ | cytosol | - | - | -
Thiamine diphosphokinase | ATP + Thiamin → AMP + Thiamine diphosphate + H+ | cytosol | - | - | -
Uroporphyrinogen methyltransferase | 2 S-Adenosyl-L-methionine + Uroporphyrinogen III → 2 S-Adenosyl-L-homocysteine + Dihydrosirohydrochlorin + H+ | cytosol | - | - | -
Glycine-cleavage complex | GcvH N6-(lipoyl)lysine + Glycine + H+ → CO2 + S-Aminomethyldihydrolipoylprotein (gcvH) | cytosol | - | - | -
Glycine cleavage complex | S-Aminomethyldihydrolipoylprotein (gcvH) + 5,6,7,8-Tetrahydrofolate → Dihydrolipolprotein (gcvH) + 5,10-Methylenetetrahydrofolate + Ammonium | cytosol | - | - | -
Glycine-cleavage complex | Dihydrolipolprotein (gcvH) + NAD+ ⇌ GcvH N6-(lipoyl)lysine + H+ + NADH | cytosol | - | - | -
GcvH-L complex ADP ribosylation | N-Lipoyl gcvh-L protein + NAD+ → N-Lipoyl ADP-ribose gcvh-L protein + Nicotinamide | cytosol | - | - | -
GcvH-L complex reverse ADP ribosylation | N-Lipoyl ADP-ribose gcvh-L protein + H2O → ADPribose + N-Lipoyl gcvh-L protein + H+ | cytosol | - | - | -